One subsystem of The Consensus Genome-Scale Metabolic Model of Yeast (hongzhonglu/digital_cell_course), a genome-scale metabolic model of Saccharomyces cerevisiae S288C: 7 reactions and 4 genes.

1. 4-hydroxy-L-threonine synthase, EC 4.2.3.1
   4-(phosphonooxy)-L-threonine + H2O => 4-hydroxy-L-threonine + phosphate  (cytoplasm)
   Genes: THR4
   Evidence: PMID 8082795
   KEGG R05086; MetaNetX MNXR95024

2. pyridoxamine 5'-phosphate oxidase, EC 1.4.3.5
   H2O + oxygen + pyridoxamine 5'-phosphate => ammonium + hydrogen peroxide + pyridoxal 5'-phosphate  (cytoplasm)
   Genes: PDX3
   KEGG R00277; MetaNetX MNXR103355

3. D-ribose 5-phosphate,D-glyceraldehyde 3-phosphate pyridoxal 5-phosphate-lyase (glutamine-hydrolyzing), EC 4.3.3.6, 3.5.1.2
   glyceraldehyde 3-phosphate + L-glutamine + aldehydo-D-ribose 5-phosphate <=> H+ + 3 H2O + L-glutamate + phosphate + pyridoxal 5'-phosphate  (cytoplasm)
   Genes: SNO3 or SNO2
   KEGG R10089; MetaNetX MNXR140225
   Note: added after new annotation (PR #142) | MetaNetX ID curated (PR #220)

4. pyridoxine 5'-phosphate oxidase, EC 1.4.3.5
   oxygen + pyridoxine 5'-phosphate => hydrogen peroxide + pyridoxal 5'-phosphate  (cytoplasm)
   Genes: PDX3
   KEGG R00278; MetaNetX MNXR102438
   Note: rxnDirection curated (PR #227)

5. pyridoxine oxidase, EC 1.4.3.5
   oxygen + pyridoxine => hydrogen peroxide + pyridoxal  (cytoplasm)
   Genes: PDX3
   KEGG R01711; MetaNetX MNXR103363

6. pyridoxal oxidase, EC 1.4.3.5
   ammonium + 2 H2O + 0.5 oxygen + pyridoxal => 2 hydrogen peroxide + pyridoxamine  (cytoplasm)
   Genes: PDX3
   MetaNetX MNXR103365

7. pyridoxamine phosphatase
   H2O + pyridoxamine 5'-phosphate => phosphate + pyridoxamine  (cytoplasm)
   KEGG R02494; MetaNetX MNXR100763

Subsystem: Vitamin b6 metabolism